A KEGG organism pathway
Organism: Cutibacterium acnes TypeIA2 P.acn33 (Prokaryotes > Bacteria > Actinomycetota > Cutibacterium)
Genes are placed on KEGG's reference pathway by orthology. The organism may not use every step.

Reaction sequence 1
1. L-Serine <=> O-Acetyl-L-serine. L-Serine + Acetyl-CoA <=> O-Acetyl-L-serine + CoA (R00586, EC 2.3.1.30). Catalysed by serine O-acetyltransferase: TIA2EST2_08590.
2. O-Acetyl-L-serine + Hydrogen sulfide => L-Cysteine. O-Acetyl-L-serine + Hydrogen sulfide <=> L-Cysteine + Acetate (R00897, EC 2.5.1.47). Catalysed by cysteine synthase: TIA2EST2_04710.

Reaction sequence 2 (genes listed for only part of it)
1. L-Methionine => S-Adenosyl-L-methionine. Orthophosphate + Diphosphate + S-Adenosyl-L-methionine <=> ATP + L-Methionine + H2O (R00177, EC 2.5.1.6). Catalysed by S-adenosylmethionine synthetase: TIA2EST2_05845.
2. S-Adenosyl-L-methionine => S-Adenosyl-L-homocysteine. Reaction R10404. No gene is listed for this step.
3. S-Adenosyl-L-homocysteine => S-Ribosyl-L-homocysteine. S-Adenosyl-L-homocysteine + H2O <=> S-Ribosyl-L-homocysteine + Adenine (R00194, EC 3.2.2.9). Catalysed by adenosylhomocysteine nucleosidase: TIA2EST2_05335.
4. S-Ribosyl-L-homocysteine => L-Homocysteine. S-Ribosyl-L-homocysteine <=> (S)-4,5-Dihydroxypentane-2,3-dione + L-Homocysteine (R01291, EC 4.4.1.21). Catalysed by S-ribosylhomocysteine lyase: TIA2EST2_02145.
5. L-Homocysteine => L-Cystathionine. Reaction R10305. No gene is listed for this step.
6. L-Cystathionine <=> L-Cysteine. Reaction R01001. No gene is listed for this step.

Further reactions
  5'-Methylthioadenosine => 5-Methylthio-D-ribose. 5'-Methylthioadenosine + H2O <=> Adenine + 5-Methylthio-D-ribose (R01401, EC 3.2.2.9). Catalysed by adenosylhomocysteine nucleosidase: TIA2EST2_05335.
  5'-Methylthioadenosine => S-Methyl-5-thio-D-ribose 1-phosphate. 5'-Methylthioadenosine + Orthophosphate <=> Adenine + S-Methyl-5-thio-D-ribose 1-phosphate (R01402, EC 2.4.2.28). Catalysed by purine-nucleoside/S-methyl-5'-thioadenosine phosphorylase / adenosine deaminase: TIA2EST2_03775.
  L-Aspartate => 4-Phospho-L-aspartate. ATP + L-Aspartate <=> ADP + 4-Phospho-L-aspartate (R00480, EC 2.7.2.4). Catalysed by aspartate kinase: TIA2EST2_10420.
  4-Phospho-L-aspartate => L-Aspartate 4-semialdehyde. L-Aspartate 4-semialdehyde + Orthophosphate + NADP+ <=> 4-Phospho-L-aspartate + NADPH + H+ (R02291, EC 1.2.1.11). Catalysed by aspartate-semialdehyde dehydrogenase: TIA2EST2_01525.
  L-Aspartate 4-semialdehyde <=> L-Homoserine. L-Homoserine + NAD+ <=> L-Aspartate 4-semialdehyde + NADH + H+ (R01773, EC 1.1.1.3). Catalysed by homoserine dehydrogenase: TIA2EST2_06165.
  L-Aspartate 4-semialdehyde <=> L-Homoserine. L-Homoserine + NADP+ <=> L-Aspartate 4-semialdehyde + NADPH + H+ (R01775, EC 1.1.1.3). Catalysed by homoserine dehydrogenase: TIA2EST2_06165.
  2-Oxobutanoate <=> (S)-2-Aminobutanoate. (S)-2-Aminobutanoate + 2-Oxoglutarate <=> 2-Oxobutanoate + L-Glutamate (R10991, EC 2.6.1.42). Catalysed by branched-chain amino acid aminotransferase: TIA2EST2_06735.
  Mercaptopyruvate => 3-Mercaptolactate. 3-Mercaptolactate + NAD+ <=> Mercaptopyruvate + NADH + H+ (R03104, EC 1.1.1.27). Catalysed by L-lactate dehydrogenase: TIA2EST2_00070, TIA2EST2_04340, TIA2EST2_09505.
  L-Serine => Dehydroalanine. L-Serine <=> Dehydroalanine + H2O (R00590, EC 4.3.1.17). Catalysed by L-serine dehydratase: TIA2EST2_01875.
  O-Phospho-L-serine <=> 3-Phosphonooxypyruvate. O-Phospho-L-serine + 2-Oxoglutarate <=> 3-Phosphonooxypyruvate + L-Glutamate (R04173, EC 2.6.1.52). Catalysed by phosphoserine aminotransferase: TIA2EST2_02325.
  3-Phosphonooxypyruvate <=> 3-Phospho-D-glycerate. 3-Phospho-D-glycerate + NAD+ <=> 3-Phosphonooxypyruvate + NADH + H+ (R01513, EC 1.1.1.95). Catalysed by D-3-phosphoglycerate dehydrogenase / 2-oxoglutarate reductase: TIA2EST2_06240.
  O-Phospho-L-serine => L-Cysteine. O-Phospho-L-serine + Hydrogen sulfide <=> L-Cysteine + Orthophosphate (R07274, EC 2.5.1.47). Catalysed by cysteine synthase: TIA2EST2_04710.
  (2R)-3-Sulfolactate <=> 3-Sulfopyruvate. (2R)-3-Sulfolactate + NAD+ <=> 3-Sulfopyruvate + NADH + H+ (R07136, EC 1.1.1.37). Catalysed by malate dehydrogenase: TIA2EST2_08470.

Name of this pathway: Cysteine and methionine metabolism - Cutibacterium acnes TypeIA2 P.acn33
KEGG pathway paz00270
Class: Metabolism > Amino acid metabolism

Modules complete in this genome
  Cysteine biosynthesis, serine => cysteine (M00021)
